One subsystem of EMBL GEMs Marinospirillum alkaliphilum DSM 21637, a genome-scale metabolic model of Marinospirillum alkaliphilum DSM 21637: 3 reactions and 2 genes.
The model file names no subsystems; reactions are grouped by the subsystem or pathway that their identifiers have in BiGG, VMH, KEGG or MetaCyc, so a group may be only a fragment of its pathway.

1. Fatty acid  CoA ligase  hexadecanoate, EC 6.2.1.3
   ATP + CoA + Hexadecanoate (n-C16:0) → AMP + Palmitoyl-CoA (n-C16:0CoA) + Diphosphate  (cytosol)
   Genes: WP_072325083.1 or WP_072325898.1

2. Fatty acid  CoA ligase  hexadecenoate
   ATP + CoA + Hexadecenoate (n-C16:1) → AMP + Hexadecenoyl-CoA (n-C16:1CoA) + Diphosphate  (cytosol)
   Genes: WP_072325083.1 or WP_072325898.1

3. Fatty acid  CoA ligase  octadecenoate
   ATP + CoA + Octadecenoate (n-C18:1) → AMP + Octadecenoyl-CoA (n-C18:1CoA) + Diphosphate  (cytosol)
   Genes: WP_072325083.1 or WP_072325898.1

Genes: WP_072325083.1, WP_072325898.1

Subsystem: Fatty acid activation